Cardiolipin Biosynthesis CL(18:1(9Z)/22:5(4Z,7Z,10Z,13Z,16Z)/20:3(11Z,14Z,17Z)/18:2(9Z,12Z)) (PW217714)

Organism: Homo sapiens
Category: Metabolic

Summary:
Cardiolipin (CL) is an important component of the inner mitochondrial membrane where it constitutes about 20% of the total lipid composition. It is essential for the optimal function of numerous enzymes that are involved in mitochondrial energy metabolism (Wikipedia). Cardiolipin biosynthesis occurs mainly in the mitochondria, but there also exists an alternative synthesis route for CDP-diacylglycerol that takes place in the endoplasmic reticulum. This second route may supplement this pathway. All membrane-localized enzymes are coloured dark green in the image. First, dihydroxyacetone phosphate (or glycerone phosphate) from glycolysis is used by the cytosolic enzyme glycerol-3-phosphate dehydrogenase [NAD(+)] to synthesize sn-glycerol 3-phosphate. Second, the mitochondrial outer membrane enzyme glycerol-3-phosphate acyltransferase esterifies an acyl-group to the sn-1 position of sn-glycerol 3-phosphate to form 1-acyl-sn-glycerol 3-phosphate (lysophosphatidic acid or LPA). Third, the enzyme 1-acyl-sn-glycerol-3-phosphate acyltransferase converts LPA into phosphatidic acid (PA or 1,2-diacyl-sn-glycerol 3-phosphate) by esterifying an acyl-group to the sn-2 position of the glycerol backbone. PA is then transferred to the inner mitochondrial membrane to continue cardiolipin synthesis. Fourth, magnesium-dependent phosphatidate cytidylyltransferase catalyzes the conversion of PA into CDP-diacylglycerol. Fifth, CDP-diacylglycerol--glycerol-3-phosphate 3-phosphatidyltransferase synthesizes phosphatidylglycerophosphate (PGP). Sixth, phosphatidylglycerophosphatase and protein-tyrosine phosphatase dephosphorylates PGP to form phosphatidylglycerol (PG). Last, cardiolipin synthase catalyzes the synthesis of cardiolipin by transferring a phosphatidyl group from a second CDP-diacylglycerol to PG. It requires a divalent metal cation cofactor.

Proteins:
Glycerol-3-phosphate dehydrogenase [NAD(+)], cytoplasmic (GPD1, P21695); 1-Acyl-sn-glycerol-3-phosphate acyltransferase epsilon (AGPAT5, Q9NUQ2); Phosphatidate cytidylyltransferase 2 (CDS2, O95674); CDP-diacylglycerol--glycerol-3-phosphate 3-phosphatidyltransferase, mitochondrial (PGS1, Q32NB8); Phosphatidylglycerophosphatase and protein-tyrosine phosphatase 1 (PTPMT1, Q8WUK0); Cardiolipin synthase (CRLS1, Q9UJA2); Glycerol-3-phosphate acyltransferase

Genes in the diagram:
GPAM

Metabolites:
CDP-DG(18:1(9Z)/22:5(4Z,7Z,10Z,13Z,16Z)); Coenzyme A; Cytidine monophosphate; Cytidine triphosphate; Dihydroxyacetone phosphate; Glycerol 3-phosphate; Hydrogen Ion; LysoPA(18:1(9Z)/0:0); NAD; NADH; Oleoyl-CoA; Osbondoyl-CoA; PA(18:1(9Z)/22:5(4Z,7Z,10Z,13Z,16Z)); PG(16:0/16:0); PGP(18:1(9Z)/22:5(4Z,7Z,10Z,13Z,16Z)); Phosphate; Pyrophosphate; Water

Reactions among these elements:
1. Dihydroxyacetone phosphate + NADH => Glycerol 3-phosphate + NAD; enzyme: Glycerol-3-phosphate dehydrogenase [NAD(+)], cytoplasmic (GPD1)
2. Oleoyl-CoA + Glycerol 3-phosphate => Coenzyme A + LysoPA(18:1(9Z)/0:0); enzyme: Glycerol-3-phosphate acyltransferase (GPAM), glycerol-3-phosphate acyltransferase
3. LysoPA(18:1(9Z)/0:0) + Osbondoyl-CoA => PA(18:1(9Z)/22:5(4Z,7Z,10Z,13Z,16Z)) + Coenzyme A; enzyme: 1-Acyl-sn-glycerol-3-phosphate acyltransferase epsilon (AGPAT5)
4. Cytidine triphosphate + PA(18:1(9Z)/22:5(4Z,7Z,10Z,13Z,16Z)) => Pyrophosphate + CDP-DG(18:1(9Z)/22:5(4Z,7Z,10Z,13Z,16Z)); enzyme: Phosphatidate cytidylyltransferase 2 (CDS2)
5. CDP-DG(18:1(9Z)/22:5(4Z,7Z,10Z,13Z,16Z)) + Glycerol 3-phosphate => PGP(18:1(9Z)/22:5(4Z,7Z,10Z,13Z,16Z)) + Cytidine monophosphate; enzyme: CDP-diacylglycerol--glycerol-3-phosphate 3-phosphatidyltransferase, mitochondrial (PGS1)

References:
PMID 16678169, PMID 21173190, PMID 22409430, PMID 16460752